Glycolysis/gluconeogenesis in Erysipelotrichaceae nov ERR1022464
Subsystem of AGORA2 Erysipelotrichaceae nov ERR1022464, a genome-scale metabolic model of Erysipelotrichaceae nov ERR1022464, version 2.01. It holds 26 reactions and 54 genes.

- H2O + Salicin 6-phosphate => 2-(Hydroxymethyl)phenol + D-Glucose 6-phosphate in the cytosol. 6-phospho-beta-glucosidase (EC 3.2.1.86), encoded by ERR1022464.contigs.RAST.CDS.2991 or ERR1022464.contigs.RAST.CDS.623 or ERR1022464.contigs.RAST.CDS.2404 or ERR1022464.contigs.RAST.CDS.2346 or ERR1022464.contigs.RAST.CDS.2220 or ERR1022464.contigs.RAST.CDS.1092 or ERR1022464.contigs.RAST.CDS.1612 or ERR1022464.contigs.RAST.CDS.901 or ERR1022464.contigs.RAST.CDS.2010 or ERR1022464.contigs.RAST.CDS.2951 or ERR1022464.contigs.RAST.CDS.1245 or ERR1022464.contigs.RAST.CDS.1039 or ERR1022464.contigs.RAST.CDS.1691 or ERR1022464.contigs.RAST.CDS.2491 or ERR1022464.contigs.RAST.CDS.223 or ERR1022464.contigs.RAST.CDS.1966 or ERR1022464.contigs.RAST.CDS.5 or ERR1022464.contigs.RAST.CDS.13 or ERR1022464.contigs.RAST.CDS.2665 or ERR1022464.contigs.RAST.CDS.2291 or ERR1022464.contigs.RAST.CDS.222 or ERR1022464.contigs.RAST.CDS.1113 or ERR1022464.contigs.RAST.CDS.2399 or ERR1022464.contigs.RAST.CDS.574 or ERR1022464.contigs.RAST.CDS.45 or ERR1022464.contigs.RAST.CDS.1068 or ERR1022464.contigs.RAST.CDS.2481 or ERR1022464.contigs.RAST.CDS.509 or ERR1022464.contigs.RAST.CDS.220.
- D-Glucose 6-phosphate <=> beta-D-glucose 6-phosphate in the cytosol. alpha-D-Glucose 6-phosphate ketol-isomerase (EC 5.3.1.9), encoded by ERR1022464.contigs.RAST.CDS.349.
- beta-D-glucose 6-phosphate <=> D-Fructose 6-phosphate in the cytosol. beta-D-Glucose 6-phosphate ketol-isomerase (EC 5.3.1.9), encoded by ERR1022464.contigs.RAST.CDS.349.
- ATP + D-Fructose 6-phosphate => ADP + D-Fructose 1,6-bisphosphate + H+ in the cytosol. Phosphofructokinase (EC 2.7.1.11), encoded by ERR1022464.contigs.RAST.CDS.2484 or ERR1022464.contigs.RAST.CDS.1687 or ERR1022464.contigs.RAST.CDS.859 or ERR1022464.contigs.RAST.CDS.500 or ERR1022464.contigs.RAST.CDS.2904.
- D-Fructose 1,6-bisphosphate <=> Dihydroxyacetone phosphate + Glyceraldehyde 3-phosphate in the cytosol. Fructose-Bisphosphate Aldolase (EC 4.1.2.13), encoded by ERR1022464.contigs.RAST.CDS.816.
- Dihydroxyacetone phosphate <=> Glyceraldehyde 3-phosphate in the cytosol. Triose-Phosphate Isomerase (EC 5.3.1.1), encoded by ERR1022464.contigs.RAST.CDS.298.
- Glyceraldehyde 3-phosphate + NAD+ + phosphate <=> 3-Phospho-D-glyceroyl phosphate + H+ + NADH in the cytosol. Glyceraldehyde-3-Phosphate Dehydrogenase (EC 1.2.1.12, 1.2.1.59), encoded by ERR1022464.contigs.RAST.CDS.2163.
- 3-Phospho-D-glycerate + ATP <=> 3-Phospho-D-glyceroyl phosphate + ADP in the cytosol. Phosphoglycerate Kinase (EC 2.7.2.3), encoded by ERR1022464.contigs.RAST.CDS.297.
- D-Glucose 6-phosphate <=> D-Fructose 6-phosphate in the cytosol. Glucose-6-Phosphate Isomerase (EC 5.3.1.9), encoded by ERR1022464.contigs.RAST.CDS.349.
- beta D-Glucose 1-phosphate <=> beta-D-glucose 6-phosphate in the cytosol. phosphoglucomutase (EC 5.4.2.2), encoded by ERR1022464.contigs.RAST.CDS.2402 or ERR1022464.contigs.RAST.CDS.733.
- H2O + Salicin 6-phosphate => 2-(Hydroxymethyl)phenol + beta-D-glucose 6-phosphate in the cytosol. Salicin 6 phosphate glucohydrolase (EC 3.2.1.86), encoded by ERR1022464.contigs.RAST.CDS.220 or ERR1022464.contigs.RAST.CDS.1068 or ERR1022464.contigs.RAST.CDS.509 or ERR1022464.contigs.RAST.CDS.2481 or ERR1022464.contigs.RAST.CDS.574 or ERR1022464.contigs.RAST.CDS.2399 or ERR1022464.contigs.RAST.CDS.45 or ERR1022464.contigs.RAST.CDS.222 or ERR1022464.contigs.RAST.CDS.1113 or ERR1022464.contigs.RAST.CDS.2291 or ERR1022464.contigs.RAST.CDS.2665 or ERR1022464.contigs.RAST.CDS.13 or ERR1022464.contigs.RAST.CDS.2491 or ERR1022464.contigs.RAST.CDS.1691 or ERR1022464.contigs.RAST.CDS.1039 or ERR1022464.contigs.RAST.CDS.5 or ERR1022464.contigs.RAST.CDS.1966 or ERR1022464.contigs.RAST.CDS.223 or ERR1022464.contigs.RAST.CDS.1245 or ERR1022464.contigs.RAST.CDS.2951 or ERR1022464.contigs.RAST.CDS.901 or ERR1022464.contigs.RAST.CDS.2010 or ERR1022464.contigs.RAST.CDS.2404 or ERR1022464.contigs.RAST.CDS.2346 or ERR1022464.contigs.RAST.CDS.2220 or ERR1022464.contigs.RAST.CDS.623 or ERR1022464.contigs.RAST.CDS.2991 or ERR1022464.contigs.RAST.CDS.1612 or ERR1022464.contigs.RAST.CDS.1092.
- Arbutin 6-phosphate + H2O => D-Glucose 6-phosphate + Hydroquinone in the cytosol. Arbutin 6-phosphate glucohydrolase (EC 3.2.1.86), encoded by ERR1022464.contigs.RAST.CDS.222 or ERR1022464.contigs.RAST.CDS.1113 or ERR1022464.contigs.RAST.CDS.2665 or ERR1022464.contigs.RAST.CDS.2291 or ERR1022464.contigs.RAST.CDS.13 or ERR1022464.contigs.RAST.CDS.574 or ERR1022464.contigs.RAST.CDS.2399 or ERR1022464.contigs.RAST.CDS.45 or ERR1022464.contigs.RAST.CDS.1068 or ERR1022464.contigs.RAST.CDS.509 or ERR1022464.contigs.RAST.CDS.2481 or ERR1022464.contigs.RAST.CDS.220 or ERR1022464.contigs.RAST.CDS.2346 or ERR1022464.contigs.RAST.CDS.2404 or ERR1022464.contigs.RAST.CDS.2220 or ERR1022464.contigs.RAST.CDS.2991 or ERR1022464.contigs.RAST.CDS.623 or ERR1022464.contigs.RAST.CDS.1612 or ERR1022464.contigs.RAST.CDS.1092 or ERR1022464.contigs.RAST.CDS.901 or ERR1022464.contigs.RAST.CDS.2010 or ERR1022464.contigs.RAST.CDS.1245 or ERR1022464.contigs.RAST.CDS.2951 or ERR1022464.contigs.RAST.CDS.2491 or ERR1022464.contigs.RAST.CDS.1691 or ERR1022464.contigs.RAST.CDS.1039 or ERR1022464.contigs.RAST.CDS.5 or ERR1022464.contigs.RAST.CDS.223 or ERR1022464.contigs.RAST.CDS.1966.
- Arbutin 6-phosphate + H2O => beta-D-glucose 6-phosphate + Hydroquinone in the cytosol. Arbutin 6-phosphate glucohydrolase (EC 3.2.1.86), encoded by ERR1022464.contigs.RAST.CDS.574 or ERR1022464.contigs.RAST.CDS.2399 or ERR1022464.contigs.RAST.CDS.45 or ERR1022464.contigs.RAST.CDS.1113 or ERR1022464.contigs.RAST.CDS.222 or ERR1022464.contigs.RAST.CDS.13 or ERR1022464.contigs.RAST.CDS.2665 or ERR1022464.contigs.RAST.CDS.2291 or ERR1022464.contigs.RAST.CDS.220 or ERR1022464.contigs.RAST.CDS.1068 or ERR1022464.contigs.RAST.CDS.509 or ERR1022464.contigs.RAST.CDS.2481 or ERR1022464.contigs.RAST.CDS.901 or ERR1022464.contigs.RAST.CDS.2010 or ERR1022464.contigs.RAST.CDS.2220 or ERR1022464.contigs.RAST.CDS.2404 or ERR1022464.contigs.RAST.CDS.2346 or ERR1022464.contigs.RAST.CDS.623 or ERR1022464.contigs.RAST.CDS.2991 or ERR1022464.contigs.RAST.CDS.1092 or ERR1022464.contigs.RAST.CDS.1612 or ERR1022464.contigs.RAST.CDS.1691 or ERR1022464.contigs.RAST.CDS.2491 or ERR1022464.contigs.RAST.CDS.1039 or ERR1022464.contigs.RAST.CDS.5 or ERR1022464.contigs.RAST.CDS.1966 or ERR1022464.contigs.RAST.CDS.223 or ERR1022464.contigs.RAST.CDS.1245 or ERR1022464.contigs.RAST.CDS.2951.
- Ethanol + NAD+ <=> Acetaldehyde + H+ + NADH in the cytosol. alcohol dehydrogenase (ethanol) (EC 1.1.1.1, 1.1.1.71), encoded by ERR1022464.contigs.RAST.CDS.2470 or ERR1022464.contigs.RAST.CDS.2178.
- 6-Phospho-beta-D-glucosyl-(1,4)-D-glucose + H2O => D-Glucose 6-phosphate + D-glucose in the cytosol. 6-phospho-beta-glucosidase (EC 3.2.1.86), encoded by ERR1022464.contigs.RAST.CDS.1691 or ERR1022464.contigs.RAST.CDS.2491 or ERR1022464.contigs.RAST.CDS.1039 or ERR1022464.contigs.RAST.CDS.5 or ERR1022464.contigs.RAST.CDS.223 or ERR1022464.contigs.RAST.CDS.1966 or ERR1022464.contigs.RAST.CDS.1245 or ERR1022464.contigs.RAST.CDS.2951 or ERR1022464.contigs.RAST.CDS.901 or ERR1022464.contigs.RAST.CDS.2010 or ERR1022464.contigs.RAST.CDS.2404 or ERR1022464.contigs.RAST.CDS.2346 or ERR1022464.contigs.RAST.CDS.2220 or ERR1022464.contigs.RAST.CDS.623 or ERR1022464.contigs.RAST.CDS.2991 or ERR1022464.contigs.RAST.CDS.1612 or ERR1022464.contigs.RAST.CDS.1092 or ERR1022464.contigs.RAST.CDS.220 or ERR1022464.contigs.RAST.CDS.1068 or ERR1022464.contigs.RAST.CDS.509 or ERR1022464.contigs.RAST.CDS.2481 or ERR1022464.contigs.RAST.CDS.574 or ERR1022464.contigs.RAST.CDS.2399 or ERR1022464.contigs.RAST.CDS.45 or ERR1022464.contigs.RAST.CDS.222 or ERR1022464.contigs.RAST.CDS.1113 or ERR1022464.contigs.RAST.CDS.2665 or ERR1022464.contigs.RAST.CDS.13 or ERR1022464.contigs.RAST.CDS.2291.
- beta D-glucose <=> D-glucose in the cytosol. aldose 1-epimerase (glucose), reversible (EC 5.1.3.3), encoded by ERR1022464.contigs.RAST.CDS.2812.
- ATP + D-glucose => ADP + D-Glucose 6-phosphate + H+ in the cytosol. Hexokinase (D-Glucose:ATP) (EC 2.7.1.1, 2.7.1.2), encoded by ERR1022464.contigs.RAST.CDS.1652.
- D-Glycerate 2-phosphate <=> H2O + Phosphoenolpyruvate in the cytosol. Enolase (EC 4.2.1.11), encoded by ERR1022464.contigs.RAST.CDS.24.
- ADP + H+ + Phosphoenolpyruvate => ATP + Pyruvate in the cytosol. Pyruvate Kinase (EC 2.7.1.40), encoded by ERR1022464.contigs.RAST.CDS.2417 or ERR1022464.contigs.RAST.CDS.2903.
- L-lactate + NAD+ <=> H+ + NADH + Pyruvate in the cytosol. L-Lactate Dehydrogenase (EC 1.1.1.27), encoded by ERR1022464.contigs.RAST.CDS.2207.
- ATP + phosphate + Pyruvate => AMP + H+ + Phosphoenolpyruvate + Diphosphate in the cytosol. Pyruvate,phosphate dikinase. (EC 2.7.9.1), encoded by ERR1022464.contigs.RAST.CDS.653.
- ATP + D-Fructose 1-phosphate => ADP + D-Fructose 1,6-bisphosphate + H+ in the cytosol. fructose-1-phosphate kinase (EC 2.7.1.56), encoded by ERR1022464.contigs.RAST.CDS.430 and unknown gene.
- ATP + D-Glucose 1-phosphate + H+ => ADP alpha-D-glucoside(2-) + Diphosphate in the cytosol. glucose-1-phosphate adenylyltransferase (EC 2.7.7.27), encoded by ERR1022464.contigs.RAST.CDS.2194 and ERR1022464.contigs.RAST.CDS.2193.
- ATP + beta D-glucose => ADP + beta-D-glucose 6-phosphate + H+ in the cytosol. ATPD-glucose 6-phosphotransferase (EC 2.7.1.1), encoded by ERR1022464.contigs.RAST.CDS.1652.
- ATP + D-Tagatose 6-phosphate => ADP + H+ + D-Tagatose 1,6-biphosphate in the cytosol. Phosphofructokinase (EC 2.7.1.11), encoded by (unknown gene and ERR1022464.contigs.RAST.CDS.430) or (ERR1022464.contigs.RAST.CDS.2904 or ERR1022464.contigs.RAST.CDS.859 or ERR1022464.contigs.RAST.CDS.500 or ERR1022464.contigs.RAST.CDS.2484 or ERR1022464.contigs.RAST.CDS.1687).
- D-Glycerate 2-phosphate <=> 3-Phospho-D-glycerate in the cytosol. Phosphoglycerate Mutase (EC 5.4.2.1, 5.4.2.11, 5.4.2.12), encoded by ERR1022464.contigs.RAST.CDS.503.

Genes: ERR1022464.contigs.RAST.CDS.2991, ERR1022464.contigs.RAST.CDS.623, ERR1022464.contigs.RAST.CDS.2404, ERR1022464.contigs.RAST.CDS.2346, ERR1022464.contigs.RAST.CDS.2220, ERR1022464.contigs.RAST.CDS.1092, ERR1022464.contigs.RAST.CDS.1612, ERR1022464.contigs.RAST.CDS.901, ERR1022464.contigs.RAST.CDS.2010, ERR1022464.contigs.RAST.CDS.2951, ERR1022464.contigs.RAST.CDS.1245, ERR1022464.contigs.RAST.CDS.1039, ERR1022464.contigs.RAST.CDS.1691, ERR1022464.contigs.RAST.CDS.2491, ERR1022464.contigs.RAST.CDS.223, ERR1022464.contigs.RAST.CDS.1966, ERR1022464.contigs.RAST.CDS.5, ERR1022464.contigs.RAST.CDS.13, ERR1022464.contigs.RAST.CDS.2665, ERR1022464.contigs.RAST.CDS.2291, ERR1022464.contigs.RAST.CDS.222, ERR1022464.contigs.RAST.CDS.1113, ERR1022464.contigs.RAST.CDS.2399, ERR1022464.contigs.RAST.CDS.574, ERR1022464.contigs.RAST.CDS.45, ERR1022464.contigs.RAST.CDS.1068, ERR1022464.contigs.RAST.CDS.2481, ERR1022464.contigs.RAST.CDS.509, ERR1022464.contigs.RAST.CDS.220, ERR1022464.contigs.RAST.CDS.2470, ERR1022464.contigs.RAST.CDS.2178, ERR1022464.contigs.RAST.CDS.24, ERR1022464.contigs.RAST.CDS.816, ERR1022464.contigs.RAST.CDS.430, ERR1022464.contigs.RAST.CDS.349, ERR1022464.contigs.RAST.CDS.2812, ERR1022464.contigs.RAST.CDS.2163, ERR1022464.contigs.RAST.CDS.2194, ERR1022464.contigs.RAST.CDS.2193, ERR1022464.contigs.RAST.CDS.1652, ERR1022464.contigs.RAST.CDS.2207, ERR1022464.contigs.RAST.CDS.2484, ERR1022464.contigs.RAST.CDS.1687, ERR1022464.contigs.RAST.CDS.859, ERR1022464.contigs.RAST.CDS.500, ERR1022464.contigs.RAST.CDS.2904, ERR1022464.contigs.RAST.CDS.297, ERR1022464.contigs.RAST.CDS.503, ERR1022464.contigs.RAST.CDS.2402, ERR1022464.contigs.RAST.CDS.733, ERR1022464.contigs.RAST.CDS.653, ERR1022464.contigs.RAST.CDS.2417, ERR1022464.contigs.RAST.CDS.2903, ERR1022464.contigs.RAST.CDS.298